One subsystem of S89_minglc_871_04-11-2021 (andreas-wagner-uzh/community-assembly-2022), a genome-scale metabolic model of an organism or community that the file does not name: 3 reactions.
The model file names no subsystems; reactions are grouped by the subsystem or pathway that their identifiers have in BiGG, VMH, KEGG or MetaCyc, so a group may be only a fragment of its pathway.

1. R08759
   5beta-Cholestane-3alpha,7alpha,12alpha,26-tetrol -> 2 H+ + 3alpha,7alpha,12alpha-Trihydroxy-5beta-cholestan-26-al  (cytosol)

2. Choloyl-CoA:glycine N-choloyltransferase
   Glycine + Choloyl-CoA -> CoA + Glycocholate  (cytosol)

3. cholest-5-ene-3beta,7alpha-diol:NAD+ 3-oxidoreductase
   NAD + 7alpha-Hydroxycholesterol -> NADH + H+ + 7alpha-Hydroxycholest-4-en-3-one  (cytosol)

Subsystem: Primary bile acid biosynthesis